A KEGG organism pathway
Organism: Corynebacterium diphtheriae NCTC 13129 (Prokaryotes > Bacteria > Actinomycetota > Corynebacterium)
Projected from a reference pathway through KEGG orthologs, so not all of it need apply to this organism.

Genes
ddl (DIP1131): D-alanine--d-alanine ligase [K01921; EC 6.3.2.4]
DIP0568: Putative alanine racemase [K01775; EC 5.1.1.1]
murF (DIP1602): UDP-N-acetylmuramoylalanyl-D-glutamyl-2,6-diaminopimelate--D-alanyl-D-alanyl ligase [K01929; EC 6.3.2.10]
mraY (DIP1601): phospho-N-acetylmuramoyl-pentapeptide-transferase [K01000; EC 2.7.8.13]
murG (DIP1598): UDP-N-acetylglucosamine-N-acetylmuramyl (pentapeptide) [K02563; EC 2.4.1.227]

This pathway is Vancomycin resistance - Corynebacterium diphtheriae NCTC 13129.
KEGG pathway cdi01502
Class: Human Diseases > Drug resistance: antimicrobial
